One subsystem of ecoli_k12-draft (kshitijtandon/fisabio-gapseq-workshop), a genome-scale metabolic model of an organism or community that the file does not name: 8 reactions and 2 genes.

- D-Galacturonate ⇌ D-Tagaturonate in the cytosol. D-Galacturonate aldose-ketose-isomerase (EC 5.3.1.12), encoded by NP_417563.1.
- galacturonate ⇌ D-Tagaturonate in the cytosol. D-Galacturonate aldose-ketose-isomerase (EC 5.3.1.12), encoded by NP_417563.1.
- H2O + Luteolin 7-O-[beta-D-glucuronosyl-(1->2)-beta-D-glucuronide]-4'-O-beta-D- glucuronide → Glucuronate + Luteolin 7-O-beta-D-diglucuronide in the cytosol. beta-D-glucuronoside glucuronosohydrolase (EC 3.2.1.31), encoded by NP_416134.1.
- Glucuronate ⇌ D-Fructuronate in the cytosol. D-glucuronate aldose-ketose-isomerase (EC 5.3.1.12), encoded by NP_417563.1.
- beta-D-Glucuronic acid ⇌ D-Fructuronate in the cytosol. D-glucuronate aldose-ketose-isomerase (EC 5.3.1.12), encoded by NP_417563.1.
- H2O + SN-38G → Glucuronate + SN-38 in the cytosol. SN38 glucuronide glucuronosohydrolase (EC 3.2.1.31), encoded by NP_416134.1.
- H2O + Luteolin 7-O-[beta-D-glucuronosyl-(1->2)-beta-D-glucuronide]-4'-O-beta-D- glucuronide → Luteolin 7-O-beta-D-diglucuronide + beta-D-Glucuronic acid in the cytosol. beta-D-glucuronoside glucuronosohydrolase (EC 3.2.1.31), encoded by NP_416134.1.
- H2O + SN-38G → SN-38 + beta-D-Glucuronic acid in the cytosol. SN38 glucuronide glucuronosohydrolase (EC 3.2.1.31), encoded by NP_416134.1.

Subsystem: beta-D-glucuronide and D-glucuronate degradation